A KEGG organism pathway
Organism: Burkholderia cepacia GG4 (Prokaryotes > Bacteria > Betaproteobacteria > Burkholderia)
Genes are placed on KEGG's reference pathway by orthology. The organism may not use every step.

Genes:
* GEM_1061: heat shock protein 90 [K04079]
* GEM_2192: heat shock protein Hsp20 [K13993]
* GEM_2193: heat shock protein Hsp20 [K13993]

The pathway described above: Protein processing in endoplasmic reticulum - Burkholderia cepacia GG4
KEGG pathway bct04141
Class: Genetic Information Processing > Folding, sorting and degradation

The endoplasmic reticulum (ER) is a subcellular organelle where proteins are folded with the help of lumenal chaperones. Newly synthesized peptides enter the ER via the sec61 pore and are glycosylated. Correctly folded proteins are packaged into transport vesicles that shuttle them to the Golgi complex. Misfolded proteins are retained within the ER lumen in complex with molecular chaperones. Proteins that are terminally misfolded bind to BiP and are directed toward degradation through the proteasome in a process called ER-associated degradation (ERAD). Accumulation of misfolded proteins in the ER causes ER stress and activates a signaling pathway called the unfolded protein response (UPR). In certain severe situations, however, the protective mechanisms activated by the UPR are not sufficient to restore normal ER function and cells die by apoptosis.
